Polyketide sugar unit biosynthesis in Bifidobacterium longum subsp. longum (strain JDM301)
Subsystem of Path2Models BMID000000141775, a genome-scale metabolic model of Bifidobacterium longum subsp. longum (strain JDM301). It holds 1 reaction and 1 gene.
The model assigns no subsystems; reactions are grouped by the KEGG pathway of their KEGG reaction, so a group may be only a fragment of its pathway. Arrows are two-way because the pipeline did not curate directions.

1. dTDPglucose 4,6-hydro-lyase (MNXR5009_i), EC 4.2.1.46
   H2O + dTDP-4-dehydro-6-deoxy-alpha-D-glucose <-> dTDP-alpha-D-glucose  (intracellular)
   Genes: BLJ_1872